One subsystem of 1391726.3 (emmamglass/Bacterial_Pathogens_GENRE_Database), a genome-scale metabolic model of Helicobacter pylori 26695-1: 22 reactions and 25 genes.
The model file names no subsystems; reactions are grouped by the subsystem or pathway that their identifiers have in BiGG, VMH, KEGG or MetaCyc, so a group may be only a fragment of its pathway.
Gene identifiers with a prefix, such as hpy:HP0960, appear to be sequence matches in KEGG and can belong to other species.

reaction | equation | compartment | EC | gene rule | PMID
Glycine:tRNA(Gly) ligase (AMP-forming) | tRNA(Gly) + ATP + Glycine <=> Glycyl-tRNA(Gly) + PPi + AMP + H+ | cytosol | 6.1.1.14 | hpy:HP0960 or hpy:HP0972 | -
L-Methionine:tRNAMet ligase (AMP-forming) | tRNA(Met) + ATP + L-Methionine <=> L-Methionyl-tRNA + PPi + AMP + H+ | cytosol | 6.1.1.10 | hpy:HP0417 | -
L-Methionine:tRNAMet ligase (AMP-forming) | tRNA(Met) + ATP + L-Methionine <=> L-Methionyl-tRNA + PPi + AMP + H+ | cytosol | 6.1.1.10 | - | -
Isoleucyl-tRNA synthetase | L-Isoleucine + tRNA(Ile) + ATP <=> L-Isoleucyl-tRNA(Ile) + PPi + AMP + H+ | cytosol | 6.1.1.5 | hpy:HP1422 or gxl:H845_2502 | -
Arginyl-tRNA synthetase | tRNA(Arg) + ATP + L-Arginine <=> L-Arginyl-tRNA + PPi + AMP + H+ | cytosol | 6.1.1.19 | hpy:HP0319 | -
L-Phenylalanine:tRNA(Ala) ligase (AMP-forming) | tRNA(Phe) + ATP + L-Phenylalanine <=> L-Phenylalanyl-tRNA(Phe) + PPi + AMP + H+ | cytosol | 6.1.1.20 | hpy:HP0403 or hpy:HP0402 | -
L-Proline:tRNA(Pro) ligase (AMP-forming) | tRNA(Pro) + ATP + L-Proline <=> L-Prolyl-tRNA(Pro) + PPi + AMP + 2 H+ | cytosol | 6.1.1.15 | hpy:HP0238 | -
L-Valine:tRNAVal ligase (AMP-forming) | tRNA(Val) + ATP + L-Valine <=> L-Valyl-tRNA(Val) + PPi + AMP + H+ | cytosol | 6.1.1.9 | hpy:HP1153 | -
L-Threonine:tRNA(Thr) ligase (AMP-forming) | L-Threonine + tRNA(Thr) + ATP <=> L-Threonyl-tRNA(Thr) + PPi + AMP + 2 H+ | cytosol | 6.1.1.3 | hpy:HP0123 | -
L-Tyrosine:tRNA(Tyr) ligase (AMP-forming) | tRNA(Tyr) + ATP + L-Tyrosine <=> L-Tyrosyl-tRNA(Tyr) + PPi + AMP + H+ | cytosol | 6.1.1.1 | mbc:MYB_02065 or hpy:HP0774 | -
L-Leucine:tRNA(Leu) ligase (AMP-forming) | tRNA(Leu) + ATP + L-Leucine <=> L-Leucyl-tRNA + PPi + AMP + H+ | cytosol | 6.1.1.4 | hpy:HP1547 | -
L-Lysine:tRNALys ligase (AMP-forming) | tRNA(Lys) + ATP + L-Lysine <=> L-Lysyl-tRNA + PPi + AMP | cytosol | 6.1.1.6 | hpy:HP0182 or ahk:NCTC10172_01115 | -
Aspartyl-tRNA synthetase | tRNA(Asp) + ATP + L-Aspartate <=> L-Aspartyl-tRNA(Asp) + PPi + AMP + H+ | cytosol | 6.1.1.12, 6.1.1.23 | hpy:HP0617 | -
Alanine---Trna Ligase | tRNA(Ala) + ATP + L-Alanine <=> L-Alanyl-tRNA + PPi + AMP + H+ | cytosol | 6.1.1.7 | hpy:HP1241 | -
L-Tryptophan -tRNA(Trp) ligase (AMP-forming) | tRNA(Trp) + ATP + L-Tryptophan <=> L-Tryptophanyl-tRNA(Trp) + PPi + AMP + H+ | cytosol | 6.1.1.2 | heo:C694_06475 | -
L-Serine:tRNA(Ser) ligase (AMP-forming) | tRNA(Ser) + ATP + L-Serine <=> L-Seryl-tRNA(Ser) + PPi + AMP + 2 H+ | cytosol | 6.1.1.11 | hpy:HP1480 | -
Histidyl-tRNA synthetase | L-Histidine + tRNA(His) + ATP <=> L-Histidyl-tRNA(His) + PPi + AMP + H+ | cytosol | 6.1.1.21 | hpy:HP1190 | -
L-Cysteine:tRNA(Cys) ligase (AMP-forming) | tRNA(Cys) + ATP + L-Cysteine <=> L-Cysteinyl-tRNA(Cys) + PPi + AMP + H+ | cytosol | 6.1.1.16 | hpy:HP0886 | -
L-Asparagine:tRNA(Asn) ligase (AMP-forming) | ATP + L-Asparagine + tRNA(Asn) <=> Asn-tRNA(Asn) + PPi + AMP + H+ | cytosol | 6.1.1.22 | - | -
Asp-tRNA(Asn):L-glutamine amido-ligase (ADP-forming) | Asn-tRNA(Asn) + ADP + Phosphate + L-Glutamate + 2 H+ <=> Asp-tRNA(Asn) + H2O + ATP + L-Glutamine | cytosol | 6.3.5.6 | hpy:HP0658 or hpy:HP0830 or hpy:HP0975 | -
Glu-Trna(Gln):L-Glutamine Amido-Ligase(Adp-Forming) | Glu-tRNA(Gln) + H2O + ATP + L-Glutamine <=> Gln-tRNA(Gln) + ADP + Phosphate + L-Glutamate + H+ | cytosol | 6.3.5.7 | hpy:HP0658 or hpy:HP0830 or hpy:HP0975 | -
Glutamate-Trna Ligase (Glutamyl-Trna Synthetase) (Glurs), Putative | ATP + L-Glutamate + tRNA(Gln) <=> PPi + AMP + Glu-tRNA(Gln) | cytosol | 6.1.1.24 | - | -

Genes: hpy:HP0960, hpy:HP0972, hpy:HP0417, hpy:HP1422, gxl:H845_2502, hpy:HP0319, hpy:HP0403, hpy:HP0402, hpy:HP0238, hpy:HP1153, hpy:HP0123, mbc:MYB_02065, hpy:HP0774, hpy:HP1547, hpy:HP0658, hpy:HP0830, hpy:HP0975, hpy:HP0182, ahk:NCTC10172_01115, hpy:HP0617, hpy:HP1241, heo:C694_06475, hpy:HP1480, hpy:HP1190, hpy:HP0886

Subsystem: Aminoacyl-tRNA biosynthesis